One subsystem of H_volcanii_curated (amyschmid/Haloferax-volcanii-model), a genome-scale metabolic model of an organism or community that the file does not name: 9 reactions and 12 genes.
The model file names no subsystems; reactions are grouped by the subsystem or pathway that their identifiers have in BiGG, VMH, KEGG or MetaCyc, so a group may be only a fragment of its pathway.

1. (S)-2-Methyl-3-oxopropanoyl-CoA:pyruvate carboxyltransferase, EC 2.1.3.1
   Pyruvate + D-methylmalonyl-CoA ⇌ Oxaloacetate + Propionyl-CoA  (cytosol_0)
   Genes: fig|309800__SBML_DOT6SBML_DOT__peg.2419

2. Malonyl CoA pyruvate carboxytransferase, EC 2.1.3.1
   Pyruvate + Malonyl-CoA ⇌ Acetyl-CoA + Oxaloacetate  (cytosol_0)
   Genes: fig|309800__SBML_DOT6SBML_DOT__peg.2419

3. Propanoate:CoA ligase (ADP-forming), EC 6.2.1.13
   ATP + CoA + Propionate ⇌ ADP + Phosphate + Propionyl-CoA  (cytosol_0)
   Genes: ((fig|309800__SBML_DOT6SBML_DOT__peg.2200) or (fig|309800__SBML_DOT6SBML_DOT__peg.1866) or (fig|309800__SBML_DOT6SBML_DOT__peg.530) or (fig|309800__SBML_DOT6SBML_DOT__peg.2548) or (fig|309800__SBML_DOT6SBML_DOT__peg.532)) and unknown gene

4. 3 oxopropanoate NADP oxidoreductase CoA malonylating, EC 1.2.1.-, 1.2.1.18, 1.2.1.75
   NADP + CoA + 3-Oxopropanoate ⇌ NADPH + H+ + Malonyl-CoA  (cytosol_0)
   Genes: fig|309800__SBML_DOT6SBML_DOT__peg.3431

5. glycerone phosphate phosphate lyase methylglyoxal forming, EC 4.2.3.3
   Glycerone-phosphate → Phosphate + 2-Oxopropanal  (cytosol_0)
   Genes: fig|309800__SBML_DOT6SBML_DOT__peg.1848

6. ATP propanoate adenylyltransferase, EC 6.2.1.1, 6.2.1.17
   PPi + Propionyladenylate → ATP + Propionate  (cytosol_0)
   Genes: (fig|309800__SBML_DOT6SBML_DOT__peg.2200) or (fig|309800__SBML_DOT6SBML_DOT__peg.1866) or (fig|309800__SBML_DOT6SBML_DOT__peg.2548) or (fig|309800__SBML_DOT6SBML_DOT__peg.530) or (fig|309800__SBML_DOT6SBML_DOT__peg.532)

7. Propionyladenylate CoA propionyltransferase, EC 6.2.1.1, 6.2.1.17
   CoA + Propionyladenylate → AMP + H+ + Propionyl-CoA  (cytosol_0)
   Genes: (fig|309800__SBML_DOT6SBML_DOT__peg.1866) or (fig|309800__SBML_DOT6SBML_DOT__peg.530) or (fig|309800__SBML_DOT6SBML_DOT__peg.2548) or (fig|309800__SBML_DOT6SBML_DOT__peg.532) or (fig|309800__SBML_DOT6SBML_DOT__peg.2200)

8. (S)-Methylmalonyl-CoA hydrolase, EC 3.1.2.17
   H2O + D-methylmalonyl-CoA ⇌ CoA + H+ + Methylmalonate  (cytosol_0)
   Genes: (fig|309800__SBML_DOT6SBML_DOT__peg.2512) or (fig|309800__SBML_DOT6SBML_DOT__peg.1013)

9. 2-Hydroxybutyrate:NAD+ oxidoreductase, EC 1.1.1.27
   NAD + 2-Hydroxybutyrate ⇌ NADH + H+ + 2-Oxobutyrate  (cytosol_0)
   Genes: (fig|309800__SBML_DOT6SBML_DOT__peg.1197) or (fig|309800__SBML_DOT6SBML_DOT__peg.3943)

Genes: fig|309800__SBML_DOT6SBML_DOT__peg.2419, fig|309800__SBML_DOT6SBML_DOT__peg.3431, fig|309800__SBML_DOT6SBML_DOT__peg.1848, fig|309800__SBML_DOT6SBML_DOT__peg.2200, fig|309800__SBML_DOT6SBML_DOT__peg.1866, fig|309800__SBML_DOT6SBML_DOT__peg.2548, fig|309800__SBML_DOT6SBML_DOT__peg.530, fig|309800__SBML_DOT6SBML_DOT__peg.532, fig|309800__SBML_DOT6SBML_DOT__peg.2512, fig|309800__SBML_DOT6SBML_DOT__peg.1013, fig|309800__SBML_DOT6SBML_DOT__peg.1197, fig|309800__SBML_DOT6SBML_DOT__peg.3943

Subsystem: Propanoate metabolism